One subsystem of bin1 (pavan-kumar-s/community_modelling), a genome-scale metabolic model of an organism or community that the file does not name: 4 reactions and 2 genes.

1. S-Formylglutathione hydrolase, EC 3.1.2.12
   H2O + S-Formylglutathione => H+ + GSH + Formate  (cytosol)
   Genes: NODE_1_183353_182529

2. S-(hydroxymethyl)glutathione synthase, EC 4.4.1.22
   GSH + Formaldehyde <=> S-(Hydroxymethyl)glutathione  (cytosol)

3. S-(hydroxymethyl)glutathione dehydrogenase, EC 1.1.1.284
   NAD + S-(Hydroxymethyl)glutathione => H+ + NADH + S-Formylglutathione  (cytosol)
   Genes: NODE_1_857595_858704

4. S-(hydroxymethyl)glutathione:NADP+ oxidoreductase, EC 1.1.1.284
   NADP + S-(Hydroxymethyl)glutathione => H+ + NADPH + S-Formylglutathione  (cytosol)
   Genes: NODE_1_857595_858704

Subsystem: formaldehyde oxidation II (glutathione-dependent)